4 hydroxyphenylacetate catabolism in an organism or community that the file does not name
Subsystem of NT5046 (franciscozorrilla/melanie_screen_GEMs), a genome-scale metabolic model of an organism or community that the file does not name. It holds 8 reactions and 3 genes.
The model file names no subsystems; reactions are grouped by the subsystem or pathway that their identifiers have in BiGG, VMH, KEGG or MetaCyc, so a group may be only a fragment of its pathway.

reaction | equation | compartment | EC | gene rule | PMID
4HOXPACMOF: 4 hydroxyphenylacetate 3 monooxygenase FADH2 | FADH2 + O2 + 4-Hydroxyphenylacetate => FAD + H2O + 3-4-Dihydroxyphenylacetate | cytosol | 1.14.14.9 | - | -
DHPDO: 3 4 dihydroxyphenylacetate 2 3 dioxygenase | O2 + 3-4-Dihydroxyphenylacetate => H+ + 2-Hydroxy-5-carboxymethylmuconate-Semialdehyde | cytosol | 1.13.11.15 | - | -
CMCMSAD: 4 carboxy 2 hydroxymuconate 6 semialdehyde dehydrogenase | H2O + NAD+ + 2-Hydroxy-5-carboxymethylmuconate-Semialdehyde => 2 H+ + NADH + 5-Carboxymethyl-2-hydroxymuconate | cytosol | 1.2.1.60 | NZ_CP027002_1_2965 | -
CMHMI: 5 carboxymethyl 2 hydroxymuconate delta isomerase | 5-Carboxymethyl-2-hydroxymuconate => 5-Carboxy-2-oxohept-3-enedioate | cytosol | 5.3.3.10 | - | -
OPTCCL: 5 carboxy 2 oxohept 3 enedioate decarboxylation | H+ + 5-Carboxy-2-oxohept-3-enedioate => CO2 + 2-Hydroxyhepta-2-4-dienedioate | cytosol | - | - | -
2HH24DDH: 2hh24dd hydratase | H2O + 2-Hydroxyhepta-2-4-dienedioate => 4-Hydroxy-2-ketopimelate | cytosol | - | NZ_CP027002_1_3150 | -
4H2KPILY: 4h2kpi Lyase | 4-Hydroxy-2-ketopimelate => Pyruvate + Succinic semialdehyde | cytosol | 4.1.2.52 | NZ_CP027002_1_3149 | -
HPA3MO: 4 hydroxyphenylacetate 3 monooxygenase nadh | H+ + NADH + O2 + 4-Hydroxyphenylacetate => H2O + NAD+ + 3-4-Dihydroxyphenylacetate | cytosol | 1.14.14.9 | - | -

Genes: NZ_CP027002_1_3150, NZ_CP027002_1_3149, NZ_CP027002_1_2965